SRR9220605.asm1 (Gibbons-Lab/2021_microbiome_course_data): genome-scale metabolic model of an organism or community that the file does not name
File SRR9220605.asm1.xml.gz in the GitHub repository Gibbons-Lab/2021_microbiome_course_data.
Description: This model was built with CarveMe version 1.5.1

The model has 3939 reactions, 2173 metabolites and 1518 genes. Metabolites by compartment: cytosol 1251, periplasm 469, extracellular space 453.
The model file names no subsystems; reactions are grouped by the subsystem or pathway that their identifiers have in BiGG, VMH, KEGG or MetaCyc, so a group may be only a fragment of its pathway.

Subsystems (reactions, genes):
- Exchange and demand reactions: 447, 0
- Transport, Inner Membrane: 405, 318
- Transport, Outer Membrane Porin: 282, 11
- Transport: 224, 258
- Alternate Carbon Metabolism: 196, 206
- Glycerophospholipid metabolism: 161, 27
- Cofactor and Prosthetic Group Biosynthesis: 158, 189
- Nucleotide Salvage Pathway: 150, 111
- Fatty Acid Metabolism: 141, 13
- Inorganic Ion Transport and Metabolism: 110, 118
- PHAs Metabolism: 96, 4
- Transport, Outer Membrane: 87, 27
- Transport, extracellular: 65, 65
- Arginine and proline metabolism: 58, 58
- Oxidative Phosphorylation: 58, 106
- Membrane Lipid Metabolism: 55, 21
- Cell Envelope Biosynthesis: 52, 37
- Reactions with no subsystem: 51, 55
- Amino Acid Metabolism: 50, 22
- Nucleotide Metabolism: 41, 18
- Murein Recycling: 38, 47
- Glycolysis / Gluconeogenesis: 32, 60
- Methionine Metabolism: 32, 32
- Purine and Pyrimidine Biosynthesis: 31, 32
- Transport, ABC system: 24, 31
- Cofactor and Prosthetic Group Metabolism: 24, 30
- Valine, leucine, and isoleucine metabolism: 23, 29
- Tyrosine, Tryptophan, and Phenylalanine Metabolism: 23, 37
- Nitrogen metabolism: 22, 22
- Cysteine Metabolism: 20, 36
- Pyruvate metabolism: 20, 40
- Histidine metabolism: 19, 18
- Citric Acid Cycle: 19, 35
- Transport, solvent extrusion: 19, 11
- Threonine and Lysine Metabolism: 18, 27
- Butanoate metabolism: 17, 23
- Folate Metabolism: 17, 21
- Carbohydrates and related molecules: 17, 15
- Glycine and Serine Metabolism: 16, 27
- Murein Biosynthesis: 16, 18
- Starch and sucrose metabolism: 15, 14
- Pentose phosphate pathway: 15, 26
- Amino acids and related molecules: 15, 15
- Alternate Carbon and Nitrogen source, Dipeptide Metabolism: 14, 2
- ATP-driven transport: 13, 18
- Carbohydrate Metabolism: 12, 11
- Lysine metabolism: 12, 11
- 4 hydroxyphenylacetate catabolism: 11, 9
- Aromatic Compounds Degradation, Toluene Pathway: 11, 1
- Xenobiotic tolerance: 11, 6
- Purine metabolism: 10, 8
- Alanine and Aspartate Metabolism: 10, 19
- Pyrimidine metabolism: 10, 8
- Secondary transporters: 10, 11
- Valine, leucine and isoleucine degradation: 10, 15
- Alternate Carbon and Nitrogen source, D Amino acids Metabolism: 9, 2
- Energy Production and Conversion: 9, 7
- Glycine, serine and threonine metabolism: 9, 13
- Glutamate metabolism: 9, 17
- Nucleotides and nucleic acids: 8, 4
- Fructose and mannose metabolism: 8, 11
- Vitamins and Cofactor Biosynthesis: 8, 5
- Alternate Carbon and Nitrogen source, Amines and Polyamines Metabolism: 8, 5
- Phosphate and sulfur: 8, 3
- Anaplerotic Reactions: 8, 10
- Metabolite Repair: 8, 2
- Lysine biosynthesis: 7, 5
- Methylglyoxal Metabolism: 7, 17
- Nucleotides: 7, 7
- Redox Metabolism: 7, 11
- Phenylalanine, tyrosine and tryptophan biosynthesis: 7, 7
- Aromatic Compound degradation: 7, 5
- Fatty acid activation: 7, 4
- Iron uptake and metabolism: 7, 11
- Lipid Metabolism: 7, 6
- Glyoxylate Metabolism: 6, 8
- Fatty Acid Degradation: 6, 7
- Heavy Metal Tolerance: 6, 5
- Membrane bioenergetics: 6, 16
- Terpenoid backbone biosynthesis: 6, 4
- Polyprenyl Metabolism: 6, 4
- Central Metabolism: 5, 7
- Pentose and glucuronate interconversions: 5, 5
- Lipids: 5, 10
- Tryptophan metabolism: 5, 11
- Sulfur metabolism: 5, 6
- PEP-dependent transporter: 5, 17
- Galactose metabolism: 5, 5
- Glyoxylate and dicarboxylate metabolism: 5, 11
- Folate biosynthesis: 5, 5
- NAD Metabolism: 5, 5
- Glycolysis: 4, 3
- Aromatic Acid Breakdown: 4, 8
- Propanoate metabolism: 4, 3
- Selenoamino acid metabolism: 4, 7
- TCA cycle: 4, 7
- Energy Metabolism: 4, 8
- Fatty acid synthesis: 4, 8
- Xylan Metabolism: 4, 1
- Phenylalanine metabolism: 4, 8
- Alternate Carbon and Nitrogen source, Nucleotide Metabolism: 3, 2
- penicillin breakdown: 3, 4
- Riboflavin metabolism: 3, 8
- Phosphonate and phosphinate metabolism: 3, 1
- Purine metabolism (De novo): 3, 4
- Glycerolipid metabolism: 3, 13
- Vitamin B12 and protoheme metabolism: 3, 1
- Nicotinate and nicotinamide metabolism: 3, 3
- Cell Envelope Biosynthesis, Cellulose Metabolism: 3, 5
- One carbon pool by folate: 3, 5
- Oxidoreduction of electron transfer metabolites: 3, 5
- Alternate Carbon source: 3, 4
- Glutathione metabolism: 3, 5
- Inorganic polyphosphates metabolism: 3, 2
- Channel-type facilitator: 3, 10
- Cell Wall/Membrane/Envelope Metabolism: 3, 3
- Alternate Carbon: 2, 2
- Pantothenate and CoA biosynthesis: 2, 2
- Ubiquinone and other terpenoid-quinone biosynthesis: 2, 2
- Thiamine metabolism: 2, 2
- Coenzymes and prosthetic groups: 2, 3
- Stickland Reaction: 2, 2
- beta-Alanine metabolism: 2, 2
- Alternate Carbon and Nitrogen source, Ectoine Metabolism: 2, 2
- Aromatic Compounds Degradation, B Ketoadipate pathway: 2, 4
- ROS Detoxification: 2, 5
- Glycerolipid Synthesis: 2, 2
- Other Amino Acid Metabolism: 2, 3
- Sulfite metabolism: 2, 4
- Phenylacetyl-CoA pathway: 2, 5
- Lysine degradation: 2, 2
- Putative Transporters: 2, 2
- Glucan Metabolism: 2, 1
- Tyrosine metabolism: 2, 2
- Transport of unknown mechanism: 2, 1
- Respiratory chain: 2, 8
- Nitrite metabolism: 2, 2
- Biomass and maintenance functions: 2, 2
- Gluconeogenesis: 2, 4
- Aromatic Compounds Degradation, Phenylacetyl CoA Catabolom: 2, 3
- Vitamin B6 metabolism: 2, 2
- Aminosugar metabolism: 2, 3
- Alanine, aspartate and glutamate metabolism: 1, 2
- Complex Alcohol Metabolism: 1, 1
- Benzoate degradation: 1, 2
- Urea cycle and metabolism of amino groups: 1, 3
- Cofactor and Prosthetic Group Biosynthesis, Thiamine Metabolism: 1, 0
- PHB byosynthesis: 1, 2
- Aminosugars metabolism: 1, 1
- Amino acid metabolism: Valine, Leucine and Isoleucine biosynthesis: 1, 6
- Alternate Carbon, Butanediol Metabolism: 1, 1
- Pyruvate Met: 1, 1
- Vitamins & Cofactor Biosynthesis: 1, 1
- IMP Biosynthesis: 1, 3
- Ubiquinone Biosynthesis: 1, 1
- Cofactor and Prosthetic Group Biosynthesis, Pantothenate and CoA Biosynthesis: 1, 1
- Urea cycle/amino group metabolism: 1, 1
- ARG transport: 1, 1
- Other function: 1, 1
- UTP/CTP de novo Synthesis: 1, 1
- Alternate Carbon, Ascorbate and Aldarate Metabolism: 1, 1
- Pyrimidine catabolism: 1, 2
- Methionine Salvage: 1, 1
- Methane metabolism: 1, 9
- Photosynthesis: 1, 2
- Cholesterol metabolism: 1, 3
- Calvin cycle/Pentose phosphate pathway: 1, 1
- Hydrogen production: 1, 1
- Teichoic acid biosynthesis: 1, 1
- Citrate cycle (TCA cycle): 1, 1
- Fatty acid elongation: 1, 8
- Laminarine Metabolism: 1, 1
- Cofactor and Prosthetic Group Biosynthesis, Terpenoid backbone biosynthesis: 1, 1
- Inositol phosphate metabolism: 1, 1
- Cofactor biosynthesis: Folate biosynthesis: 1, 1
- Other: 1, 0
- NO3 transport: 1, 2
- Porphyrin and chlorophyll metabolism: 1, 1
- Pyruvate metabolism/TCA Reactions: 1, 1
- Glyoxylate Biosynthesis: 1, 0
- Aromatic Compounds Degradation, Homogentisate pathway: 1, 0
- Phosphonate and phosphate metabolism: 1, 2
- CoA Biosynthesis: 1, 1
- Translation: 1, 1
- Raffinose Metabolism: 1, 1
- superoxide radicals degradation: 1, 1
- Glycogen and sucrose metabolism: 1, 1
- FUM transport: 1, 1
- Sulfur Cysteine and methionine metabolism: 1, 1
- Thiamin Biosynthesis: 1, 1
- UREA CYCLE: 1, 8

Biomass reaction Biomass reaction: 0.000223 10-Formyltetrahydrofolate + 0.513689 L-Alanine + 0.000223 S-Adenosyl-L-methionine + 0.295792 L-Arginine + 0.241055 L-Asparagine + 0.241055 L-Aspartate + 54.1248 ATP + 0.005205 Calcium + 0.005205 Chloride + 0.000576 Coenzyme A + 0.0001 Co2+ + 0.133508 CTP + 0.000709 Copper + 0.09158 L-Cysteine + 0.026166 DATP + 0.027017 DCTP + 0.027017 DGTP + 0.026166 DTTP + 0.000223 Flavin adenine dinucleotide oxidized + 0.006715 Fe2+ + 0.007808 Iron (Fe3+) + 0.26316 L-Glutamine + 0.26316 L-Glutamate + 0.612638 Glycine + 0.215096 GTP + 48.6015 H2O + 0.094738 L-Histidine + 0.290529 L-Isoleucine + 0.195193 Potassium + 0.450531 L-Leucine + 0.343161 L-Lysine + 0.153686 L-Methionine + 0.008675 Magnesium + 0.000223 5,10-Methylenetetrahydrofolate + 0.000691 Manganese + 0.0001 Menaquinol 8 + 0.001831 Nicotinamide adenine dinucleotide + 0.000447 Nicotinamide adenine dinucleotide phosphate + 0.185265 L-Phenylalanine + 0.221055 L-Proline + 0.000223 Pyridoxal 5'-phosphate + 0.000223 Riboflavin C17H20N4O6 + 0.215792 L-Serine + 0.004338 Sulfate + 0.000223 5,6,7,8-Tetrahydrofolate + 0.000223 Thiamine diphosphate + 0.253687 L-Threonine + 0.056843 L-Tryptophan + 0.137896 L-Tyrosine + 0.1 Undecaprenyl-diphospho-N-acetylmuramoyl-(N-acetylglucosamine)-L-ala-D-glu-meso-2,6-diaminopimeloyl-D-ala-D-ala + 0.144104 UTP + 0.423162 L-Valine + 0.000341 Zinc => 53.95 ADP + 53.95 H+ + 53.9457 Phosphate + 0.773903 Diphosphate